A KEGG organism pathway
Organism: Bradyrhizobium sp. NDS-1 (Prokaryotes > Bacteria > Alphaproteobacteria > Bradyrhizobium)
Genes are placed on KEGG's reference pathway by orthology. The organism may not use every step.
Only part of this genome's gene assignments is listed here.

## Reactions
  UDP-N-acetyl-alpha-D-glucosamine => UDP-3-O-(3-hydroxytetradecanoyl)-N-acetylglucosamine. (3R)-3-Hydroxytetradecanoyl-[acyl-carrier protein] + UDP-N-acetyl-alpha-D-glucosamine <=> Acyl-carrier protein + UDP-3-O-(3-hydroxytetradecanoyl)-N-acetylglucosamine (R04567, EC 2.3.1.129). Catalysed by UDP-N-acetylglucosamine acyltransferase: lpxA (RX330_18395).
  UDP-3-O-(3-hydroxytetradecanoyl)-N-acetylglucosamine => UDP-3-O-(3-hydroxytetradecanoyl)-D-glucosamine. UDP-3-O-(3-hydroxytetradecanoyl)-N-acetylglucosamine + H2O <=> UDP-3-O-(3-hydroxytetradecanoyl)-D-glucosamine + Acetate (R04587, EC 3.5.1.108). Catalysed by UDP-3-O-[3-hydroxymyristoyl] N-acetylglucosamine deacetylase: lpxC (RX330_07155).
  UDP-2,3-bis(3-hydroxytetradecanoyl)glucosamine + Lipid X => Lipid A disaccharide. UDP-2,3-bis(3-hydroxytetradecanoyl)glucosamine + Lipid X <=> UDP + Lipid A disaccharide (R04606, EC 2.4.1.182). Catalysed by lipid-A-disaccharide synthase: lpxB (RX330_18405).
  Lipid A disaccharide => 2,3,2'3'-Tetrakis(3-hydroxytetradecanoyl)-D-glucosaminyl-1,6-beta-D-glucosamine 1,4'-bisphosphate. ATP + Lipid A disaccharide <=> ADP + 2,3,2'3'-Tetrakis(3-hydroxytetradecanoyl)-D-glucosaminyl-1,6-beta-D-glucosamine 1,4'-bisphosphate (R04657, EC 2.7.1.130). Catalysed by tetraacyldisaccharide 4'-kinase: lpxK (RX330_05520).

Name of this pathway: Lipopolysaccharide biosynthesis - Bradyrhizobium sp. NDS-1
KEGG pathway bran00540
Class: Metabolism > Glycan biosynthesis and metabolism

Lipopolysaccharide (LPS) is the major component of the outer membrane of Gram-negative bacteria consisting of three domains: a hydrophobic anchor called lipid A, a non-repeating core oligosaccharide (OS) and a repetitive glycan polymer called O-antigen or O-polysaccharide (O-PS). The enzymes for the biosynthesis of lipid A are well conserved among Gram-negative bacterial species. The core OS connecting lipid A with O-antigen is divided into inner and outer parts. Five core types, K-12 and R1-R4, are identified in Escherichia coli, with the common inner part composed of Kdo (ketodeoxyoctulosonic acid) and Hep (heptose) residues and the outer part made of various sugar residues. O-antigen is the most variable part used for serotyping of pathogenic Escherichia coli, where about 170 types are known. All three domains are involved in toxicity, pathogenicity, antimicrobial resistance and other activities.
